S1SBMLmodel (Benjamin-Reyes-S/MitoCore-curation-workflow): Cysteine degradation I
Organism: Homo sapiens
7 reactions and 5 genes.

1. CYSO L-Cysteine + Oxygen --> 3-Sulfino-L-alanine, EC 1.13.11.20
   Oxygen [cytosol] + L-Cysteine [cytosol] + 0.00375359 prot_pool pseudometabolite for unmeasured proteins [autoPACMEN] => 2 H [cytosol] + 3-Sulfino-L-alanine [cytosol]
   Genes: CDO1 or CTH

2. 3SALATAi 3-Sulfino-L-alanine + 2-Oxoglutarate --> 3-Sulfinylpyruvate + L-Glutamate, EC 2.6.1.1
   H [cytosol] + 2-Oxoglutarate [cytosol] + 3-Sulfino-L-alanine [cytosol] + 1.87688e-06 Pseudo-metabolite of protein ENSG00000120053 [sMOMENT] + 8.68018e-05 prot_pool pseudometabolite for unmeasured proteins [autoPACMEN] => L-Glutamate [cytosol] + 3-Sulfinylpyruvate [cytosol] + arm reaction metabolite for splitting of 3SALATAi forward [sMOMENT]
   Genes: GOT1

3. 3SPYRSP 3-Sulfinylpyruvate + H2O --> Sulfite + Pyruvate
   H2O + 3-Sulfinylpyruvate => H + Pyruvate + Sulfite  (cytosol)
   Genes: ALG10

4. 3SPYRSP 3-Sulfinylpyruvate + H2O --> Sulfite + Pyruvate
   H + Pyruvate + Sulfite => H2O + 3-Sulfinylpyruvate  (cytosol)
   Genes: ALG10

5. 3SALATAi 3-Sulfino-L-alanine + 2-Oxoglutarate --> 3-Sulfinylpyruvate + L-Glutamate, EC 2.6.1.1
   L-Glutamate [cytosol] + 3-Sulfinylpyruvate [cytosol] + 1.57828e-06 Pseudo-metabolite of protein ENSG00000120053 [sMOMENT] + 7.29924e-05 prot_pool pseudometabolite for unmeasured proteins [autoPACMEN] => H [cytosol] + 2-Oxoglutarate [cytosol] + 3-Sulfino-L-alanine [cytosol] + arm reaction metabolite for splitting of 3SALATAi [sMOMENT]
   Genes: GOT1

6. 3SALATAi 3-Sulfino-L-alanine + 2-Oxoglutarate --> 3-Sulfinylpyruvate + L-Glutamate, EC 2.6.1.1
   H [cytosol] + 2-Oxoglutarate [cytosol] + 3-Sulfino-L-alanine [cytosol] + 1.87688e-06 Pseudo-metabolite of protein ENSG00000125166 [sMOMENT] + 8.91854e-05 prot_pool pseudometabolite for unmeasured proteins [autoPACMEN] => L-Glutamate [cytosol] + 3-Sulfinylpyruvate [cytosol] + arm reaction metabolite for splitting of 3SALATAi forward [sMOMENT]
   Genes: GOT2

7. 3SALATAi 3-Sulfino-L-alanine + 2-Oxoglutarate --> 3-Sulfinylpyruvate + L-Glutamate, EC 2.6.1.1
   L-Glutamate [cytosol] + 3-Sulfinylpyruvate [cytosol] + 1.57828e-06 Pseudo-metabolite of protein ENSG00000125166 [sMOMENT] + 7.49968e-05 prot_pool pseudometabolite for unmeasured proteins [autoPACMEN] => H [cytosol] + 2-Oxoglutarate [cytosol] + 3-Sulfino-L-alanine [cytosol] + arm reaction metabolite for splitting of 3SALATAi [sMOMENT]
   Genes: GOT2

Genes: CDO1, CTH, ALG10, GOT1, GOT2